Citric Acid Cycle in Pseudomonas syringae
Subsystem of testNP (npalominos/unidad-de-investigacion-1), a genome-scale metabolic model of Pseudomonas syringae. It holds 11 reactions and 6 genes.
The model file names no subsystems; reactions are grouped by the subsystem or pathway that their identifiers have in BiGG, VMH, KEGG or MetaCyc, so a group may be only a fragment of its pathway.

1. 2 Oxogluterate dehydrogenase, EC 1.2.1.52, 1.2.4.2, 1.8.1.4
   CO2 + Nicotinamide adenine dinucleotide reduced + Succinyl_CoA → 2_Oxoglutarate + Coenzyme_A + NAD+  (cytosol)

2. isocitrate dehydrogenase NADP, EC 1.1.1.42
   2_Oxoglutarate + CO2 + Nicotinamide adenine dinucleotide phosphate reduced ⇌ Isocitrate + NADP+  (cytosol)

3. aconitase, EC 4.2.1.3
   Isocitrate ⇌ Citrate  (cytosol)

4. aconitase half reaction A Citrate hydro lyase, EC 4.2.1.3
   cis_Aconitate + H2O ⇌ Citrate  (cytosol)

5. citrate synthase, EC 2.3.3.1, 2.3.3.16, 2.3.3.3
   Citrate + Coenzyme_A + H → Acetyl_CoA + H2O + Oxaloacetate  (cytosol)

6. malate dehydrogenase, EC 1.1.1.299, 1.1.1.37
   H + Nicotinamide adenine dinucleotide reduced + Oxaloacetate ⇌ L_Malate + NAD+  (cytosol)

7. fumarase, EC 4.2.1.2
   L_Malate ⇌ Fumarate + H2O  (cytosol)
   Genes: PSPTO_4339 or PSPTO_4461 or PSPTO_1731

8. succinate dehydrogenase, EC 1.3.5.1
   FADH2 + Fumarate ⇌ FAD + Succinate  (cytosol)
   Genes: PSPTO_2198 or PSPTO_2197 or PSPTO_2195

9. succinyl CoA synthetase ADP forming, EC 6.2.1.5
   ADP + Phosphate + Succinyl_CoA ⇌ ATP + Coenzyme_A + Succinate  (cytosol)

10. Malate dehydrogenase ubiquinone 8 as acceptor
   Oxaloacetate + Ubiquinol_8 → L_Malate + Ubiquinone_8  (cytosol)

11. aconitase half reaction B Isocitrate hydro lyase, EC 4.2.1.3
   Isocitrate ⇌ cis_Aconitate + H2O  (cytosol)